# Biosynthesis of nucleotide sugars - Natronorubrum daqingense
KEGG pathway hda01250
Organism: Natronorubrum daqingense (Prokaryotes > Archaea > Methanobacteriota > Natronorubrum)
The steps and any description are KEGG's general ones. This genome's genes are matched to them by orthology.
Class: Pathway map

[UDP-GlcNAc biosynthesis, prokaryotes, Fru-6P => UDP-GlcNAc (module M00909, complete in this genome)]
Step 1: D-Fructose 6-phosphate => D-Glucosamine 6-phosphate. L-Glutamine + D-Fructose 6-phosphate <=> L-Glutamate + D-Glucosamine 6-phosphate (R00768, EC 2.6.1.16). Catalysed by glutamine---fructose-6-phosphate transaminase (isomerizing): BB347_02940, BB347_08085, BB347_17115.
Step 2: D-Glucosamine 6-phosphate => alpha-D-Glucosamine 1-phosphate. alpha-D-Glucosamine 1-phosphate <=> D-Glucosamine 6-phosphate (R02060, EC 5.4.2.10). Catalysed by phosphoglucosamine mutase: BB347_02380.
Step 3: alpha-D-Glucosamine 1-phosphate => N-Acetyl-alpha-D-glucosamine 1-phosphate. Acetyl-CoA + alpha-D-Glucosamine 1-phosphate <=> CoA + N-Acetyl-alpha-D-glucosamine 1-phosphate (R05332, EC 2.3.1.157). Catalysed by UDP-N-acetylglucosamine diphosphorylase / glucose-1-phosphate thymidylyltransferase / UDP-N-acetylgalactosamine diphosphorylase / glucosamine-1-phosphate N-acetyltransferase / galactosamine-1-phosphate N-acetyltransferase: BB347_02615.
Step 4: N-Acetyl-alpha-D-glucosamine 1-phosphate => UDP-N-acetyl-alpha-D-glucosamine. UTP + N-Acetyl-alpha-D-glucosamine 1-phosphate <=> Diphosphate + UDP-N-acetyl-alpha-D-glucosamine (R00416, EC 2.7.7.23). Catalysed by UDP-N-acetylglucosamine diphosphorylase / glucose-1-phosphate thymidylyltransferase / UDP-N-acetylgalactosamine diphosphorylase / glucosamine-1-phosphate N-acetyltransferase / galactosamine-1-phosphate N-acetyltransferase: BB347_02615.

[UDP-GalNAc biosynthesis, Fru-6P => UDP-GalNAc (module M01002, partly present)]
Step 1: D-Fructose 6-phosphate => D-Glucosamine 6-phosphate. Reaction R00768 (BB347_02940, BB347_08085, BB347_17115), as in step 1 of module M00909.
Step 2: D-Glucosamine 6-phosphate <=> D-Galactosamine 6-phosphate. Reaction R12220. No gene is listed for this step.
Step 3: D-Galactosamine 6-phosphate => alpha-D-Galactosamine 1-phosphate. Reaction R12221. No gene is listed for this step.
Step 4: alpha-D-Galactosamine 1-phosphate => N-Acetyl-alpha-D-galactosamine 1-phosphate. Acetyl-CoA + alpha-D-Galactosamine 1-phosphate <=> CoA + N-Acetyl-alpha-D-galactosamine 1-phosphate (R12242, EC 2.3.1.276). Catalysed by UDP-N-acetylglucosamine diphosphorylase / glucose-1-phosphate thymidylyltransferase / UDP-N-acetylgalactosamine diphosphorylase / glucosamine-1-phosphate N-acetyltransferase / galactosamine-1-phosphate N-acetyltransferase: BB347_02615.
Step 5: N-Acetyl-alpha-D-galactosamine 1-phosphate => UDP-N-acetyl-D-galactosamine. UTP + N-Acetyl-alpha-D-galactosamine 1-phosphate <=> Diphosphate + UDP-N-acetyl-D-galactosamine (R10183, EC 2.7.7.83). Catalysed by UDP-N-acetylglucosamine diphosphorylase / glucose-1-phosphate thymidylyltransferase / UDP-N-acetylgalactosamine diphosphorylase / glucosamine-1-phosphate N-acetyltransferase / galactosamine-1-phosphate N-acetyltransferase: BB347_02615.

[UDP-Glc biosynthesis, Glc => UDP-Glc (module M00549, partly present)]
Step 1: alpha-D-Glucose => alpha-D-Glucose 6-phosphate. ATP + alpha-D-Glucose <=> ADP + alpha-D-Glucose 6-phosphate (R01786, EC 2.7.1.2). Catalysed by glucokinase: BB347_10270.
Step 2: alpha-D-Glucose 6-phosphate => D-Glucose 1-phosphate. D-Glucose 1-phosphate <=> alpha-D-Glucose 6-phosphate (R00959, EC 5.4.2.2). Catalysed by phosphomannomutase / phosphoglucomutase: BB347_14320.
Step 3: D-Glucose 1-phosphate => UDP-glucose. Reaction R00289. No gene is listed for this step.

[UDP-GalNAcA biosynthesis, UDP-GlcNAc => UDP-GalNAcA (module M01036, partly present)]
Step 1: UDP-N-acetyl-alpha-D-glucosamine => UDP-N-acetyl-2-amino-2-deoxy-D-glucuronate. UDP-N-acetyl-alpha-D-glucosamine + 2 NAD+ + H2O <=> UDP-N-acetyl-2-amino-2-deoxy-D-glucuronate + 2 NADH + 2 H+ (R00421, EC 1.1.1.136). Catalysed by UDP-N-acetyl-D-glucosamine/UDP-N-acetyl-D-galactosamine dehydrogenase: BB347_02930.
Step 2: UDP-N-acetyl-2-amino-2-deoxy-D-glucuronate <=> UDP-N-acetyl-D-galactosaminuronic acid. Reaction R08706. No gene is listed for this step.
Step 3: From the substrate of step 1: UDP-N-acetyl-alpha-D-glucosamine <=> UDP-N-acetyl-D-galactosamine. Reaction R00418. No gene is listed for this step.
Step 4: UDP-N-acetyl-D-galactosamine => UDP-N-acetyl-D-galactosaminuronic acid. UDP-N-acetyl-D-galactosamine + 2 NAD+ + H2O <=> UDP-N-acetyl-D-galactosaminuronic acid + 2 NADH + 2 H+ (R06894, EC 1.1.1.-). Catalysed by UDP-N-acetyl-D-glucosamine/UDP-N-acetyl-D-galactosamine dehydrogenase: BB347_02930.

[Further reactions]
  D-Glucose 1-phosphate => dTDP-glucose. dTTP + D-Glucose 1-phosphate <=> Diphosphate + dTDP-glucose (R02328, EC 2.7.7.24). Catalysed by glucose-1-phosphate thymidylyltransferase: BB347_02305, BB347_08080, BB347_16890; UDP-N-acetylglucosamine diphosphorylase / glucose-1-phosphate thymidylyltransferase / UDP-N-acetylgalactosamine diphosphorylase / glucosamine-1-phosphate N-acetyltransferase / galactosamine-1-phosphate N-acetyltransferase: BB347_02615.
  D-Mannose 6-phosphate <=> D-Mannose 1-phosphate (R01818, EC 5.4.2.8). Catalysed by phosphomannomutase / phosphoglucomutase: BB347_14320.
  N-Acetylmuramic acid 6-phosphate => N-Acetylmuramate. N-Acetylmuramic acid 6-phosphate + H2O <=> N-Acetylmuramate + Orthophosphate (R11785, EC 3.1.3.105). Catalysed by N-acetyl-D-muramate 6-phosphate phosphatase: BB347_01095.
  UDP-glucose => UDP-glucuronate. UDP-glucose + H2O + 2 NAD+ <=> UDP-glucuronate + 2 NADH + 2 H+ (R00286, EC 1.1.1.22). Catalysed by UDPglucose 6-dehydrogenase: BB347_09555.
  UDP-N-acetyl-alpha-D-glucosamine <=> UDP-N-acetyl-D-mannosamine (R00420, EC 5.1.3.14). Catalysed by UDP-N-acetylglucosamine 2-epimerase (non-hydrolysing): BB347_15095.
  UDP-glucose <=> UDP-alpha-D-galactose (R00291, EC 5.1.3.2). Catalysed by UDP-glucose 4-epimerase: BB347_16475, BB347_16920.
  alpha-D-Glucose 6-phosphate <=> D-Fructose 6-phosphate (R13199, EC 5.3.1.9). Catalysed by glucose-6-phosphate isomerase: BB347_00810.

[Modules complete in this genome]
  UDP-GlcNAc biosynthesis, prokaryotes, Fru-6P => UDP-GlcNAc (M00909)
